One subsystem of AGORA 1.03 Shigella sonnei Ss046, a genome-scale metabolic model of Shigella sonnei Ss046: 15 reactions and 11 genes.

1. Cytosine Deaminase, EC 3.5.4.1
   cytosine + H2O + H+ → Ammonium + uracil  (cytosol)
   Genes: g.720.peg.2567

2. Pyrimidine-Nucleoside Phosphorylase (Uracil), EC 2.4.2.2, 2.4.2.3
   phosphate + Uridine ⇌ alpha-D-Ribose 1-phosphate + uracil  (cytosol)
   Genes: g.720.peg.4640

3. dCTP aminohydrolase (dUMP-forming)
   dCTP + 2 H2O → dUMP + Ammonium + Diphosphate  (cytosol)
   Genes: g.720.peg.1126

4. 5-Nucleotidase (dUMP), EC 3.1.3.5, 3.1.3.89
   dUMP + H2O → Deoxyuridine + phosphate  (cytosol)
   Genes: (g.720.peg.4094 or g.720.peg.5609) or g.720.peg.2725

5. Dihydropyrimidinase (5, 6-Dihydrouracil), EC 3.5.2.2
   5,6-dihydrouracil + H2O → N-carbamoyl-beta-alaninate + H+  (cytosol)
   Genes: g.720.peg.4810

6. Dihydropyrimidinase (Dihydrothymine), EC 3.5.2.2
   5,6-dihydrothymine + H2O → 3-Ureidoisobutyrate + H+  (cytosol)
   Genes: g.720.peg.4810

7. DUTP Diphosphatase, EC 3.6.1.-, 3.6.1.23, 3.6.1.9
   dUTP + H2O → dUMP + H+ + Diphosphate  (cytosol)
   Genes: g.720.peg.3470 or g.720.peg.3125

8. 5-Methylcytosine aminohydrolase
   5-Methylcytosine + H2O + H+ → Ammonium + Thymine  (cytosol)
   Genes: g.720.peg.2567

9. Thymidine Phosphorylase, EC 2.4.2.2, 2.4.2.4
   phosphate + Thymidine ⇌ 2-Deoxy-D-ribose 1-phosphate + Thymine  (cytosol)
   Genes: g.720.peg.4467

10. 5-Nucleotidase (UMP), EC 3.1.3.5
   H2O + UMP → phosphate + Uridine  (cytosol)
   Genes: g.720.peg.5609 or g.720.peg.4094

11. 5-Nucleotidase (dCMP), EC 3.1.3.5, 3.1.3.89
   dCMP + H2O → Deoxycytidine + phosphate  (cytosol)
   Genes: g.720.peg.5609 or g.720.peg.4094

12. Deoxycytidine Deaminase, EC 3.5.4.5
   Deoxycytidine + H2O + H+ → Deoxyuridine + Ammonium  (cytosol)
   Genes: g.720.peg.1126 or g.720.peg.5000

13. 5-Nucleotidase (CMP), EC 3.1.3.5, 3.1.3.91
   CMP + H2O → Cytidine + phosphate  (cytosol)
   Genes: g.720.peg.4094 or g.720.peg.5609

14. Cytidine Deaminase, EC 3.5.4.5
   Cytidine + H2O + H+ → Ammonium + Uridine  (cytosol)
   Genes: g.720.peg.1126 or g.720.peg.5000

15. 5-Nucleotidase (dTMP), EC 3.1.3.35, 3.1.3.5, 3.1.3.89
   dTMP + H2O → phosphate + Thymidine  (cytosol)
   Genes: g.720.peg.5609 or g.720.peg.4094

Subsystem: Pyrimidine catabolism